Model Exported from COBRA Toolbox (emilpaulitz/PCM): Histidine metabolism
Organism: an organism or community that the file does not name
13 reactions and 6 genes.

1. 1-(5-phospho-D-ribosyl)-ATP:diphosphate phospho-alpha-D-ribosyl-transferase, EC 2.4.2.17
   Diphosphate, Pyrophosphate + 1-(5-Phospho-D-ribosyl)-ATP + 3.83395 prot_G00124 -> Adenosine 5-triphosphate + 6 H+, proton + 5-Phosphoribosyl 1-pyrophosphate  (chloroplast)
   Genes: ATTul_0_1G18620

2. 1-(5-phospho-D-ribosyl)-ATP:diphosphate phospho-alpha-D-ribosyl-transferase (reversible), EC 2.4.2.17
   Adenosine 5-triphosphate + 6 H+, proton + 5-Phosphoribosyl 1-pyrophosphate + 3.83395 prot_G00124 -> Diphosphate, Pyrophosphate + 1-(5-Phospho-D-ribosyl)-ATP  (chloroplast)
   Genes: ATTul_0_1G18620

3. 1-(5-phospho-D-ribosyl)-ATP:diphosphate phospho-alpha-D-ribosyl-transferase, EC 2.4.2.17
   Diphosphate, Pyrophosphate + 1-(5-Phospho-D-ribosyl)-ATP + 3.81934 prot_G00270 -> Adenosine 5-triphosphate + 6 H+, proton + 5-Phosphoribosyl 1-pyrophosphate  (chloroplast)
   Genes: ATTul_0_1G52480

4. 1-(5-phospho-D-ribosyl)-ATP:diphosphate phospho-alpha-D-ribosyl-transferase (reversible), EC 2.4.2.17
   Adenosine 5-triphosphate + 6 H+, proton + 5-Phosphoribosyl 1-pyrophosphate + 3.81934 prot_G00270 -> Diphosphate, Pyrophosphate + 1-(5-Phospho-D-ribosyl)-ATP  (chloroplast)
   Genes: ATTul_0_1G52480

5. Phosphoribosyl-ATP pyrophosphohydrolase, EC 3.6.1.31
   H2O, water + 1-(5-Phospho-D-ribosyl)-ATP + 0.447474 prot_standard -> Diphosphate, Pyrophosphate + 3 H+, proton + Phosphoribosyl-AMP  (chloroplast)

6. 5-Amino-2-oxopentanoate:2-oxoglutarate aminotransferase, EC 2.6.1.9
   alpha-Ketoglutarate, 2-Oxoglutarate + H+, proton + L-Histidinol phosphate + 0.0235844 prot_G00139 -> Glutamate + 3-(Imidazol-4-yl)-2-oxopropyl phosphate  (chloroplast)
   Genes: ATTul_0_1G64540

7. 5-Amino-2-oxopentanoate:2-oxoglutarate aminotransferase (reversible), EC 2.6.1.9
   Glutamate + 3-(Imidazol-4-yl)-2-oxopropyl phosphate + 0.00324095 prot_G00139 -> alpha-Ketoglutarate, 2-Oxoglutarate + H+, proton + L-Histidinol phosphate  (chloroplast)
   Genes: ATTul_0_1G64540

8. L-histidinol-phosphate phosphohydrolase, EC 3.1.3.15
   H2O, water + L-Histidinol phosphate + 0.447474 prot_standard -> Orthophosphate + 2 H+, proton + L-histidinol  (chloroplast)

9. 1-(5-phospho-D-ribosyl)-AMP 1,6-hydrolase, EC 3.5.4.19
   H2O, water + Phosphoribosyl-AMP + 0.447474 prot_standard -> 5-(5-Phospho-D-ribosylaminoformimino)-1-(5-phosphoribosyl)-imidazole-4-carboxamide  (chloroplast)

10. N-(5'-phospho-D-ribosylformimino)-5-amino-1- (5''-phospho-D-ribosyl)-4-imidazolecarboxamide ketol-isomerase;, EC 5.3.1.16
   5-(5-Phospho-D-ribosylaminoformimino)-1-(5-phosphoribosyl)-imidazole-4-carboxamide + 0.447474 prot_standard -> N-(5'-Phospho-D-1'-ribulosylformimino)-5-amino-1-(5''-phospho-D-ribosyl)-4-imidazolecarboxamide  (chloroplast)

11. 5-[(5-phospho-1-deoxy-D-ribulos-1-ylamino)methylideneamino]-1-(5-phospho-beta-D-ribosyl)imidazole-4-carboxamide D-erythro-1-(imidazol-4-yl)glycerol 3-phosphate-lyase (L-glutamine-hydrolysing; 5-amino-1-(5-phospho-beta-D-ribosyl)imidazole-4-carboxamide-forming), EC 4.3.2.10
   Glutamine + N-(5'-Phospho-D-1'-ribulosylformimino)-5-amino-1-(5''-phospho-D-ribosyl)-4-imidazolecarboxamide + 1.66203 prot_G01148 -> Glutamate + 3 H+, proton + D-erythro-1-(Imidazol-4-yl)glycerol 3-phosphate + 5-amino-1-(5-phospho-D-ribosyl)imidazole-4-carboxamide  (chloroplast)
   Genes: ATTul_0_4G34320

12. D-erythro-1-(Imidazol-4-yl)glycerol 3-phosphate hydro-lyase, EC 4.2.1.19
   D-erythro-1-(Imidazol-4-yl)glycerol 3-phosphate + 0.00676194 prot_G00928 -> H2O, water + 3-(Imidazol-4-yl)-2-oxopropyl phosphate  (chloroplast)
   Genes: ATTul_0_3G31530

13. D-erythro-1-(Imidazol-4-yl)glycerol 3-phosphate hydro-lyase, EC 4.2.1.19
   D-erythro-1-(Imidazol-4-yl)glycerol 3-phosphate + 0.00680722 prot_G01095 -> H2O, water + 3-(Imidazol-4-yl)-2-oxopropyl phosphate  (chloroplast)
   Genes: ATTul_0_4G22560

Genes: ATTul_0_1G18620, ATTul_0_1G52480, ATTul_0_1G64540, ATTul_0_3G31530, ATTul_0_4G22560, ATTul_0_4G34320